B_dorei (behzadk/ParaGEM): Cell Envelope Biosynthesis
Organism: an organism or community that the file does not name
115 reactions and 41 genes.
The model file names no subsystems; reactions are grouped by the subsystem or pathway that their identifiers have in BiGG, VMH, KEGG or MetaCyc, so a group may be only a fragment of its pathway.

- Acetoacetyl-ACP + H+ + Nicotinamide adenine dinucleotide phosphate - reduced <-> (3R)-3-Hydroxyacyl-[acyl-carrier protein] + Nicotinamide adenine dinucleotide phosphate in the cytosol. 3-oxoacyl-[acyl-carrier-protein] reductase (n-C4:0) (EC 1.1.1.100), encoded by EEB25958_1 or EEB27488_1.
- (3R)-3-Hydroxyacyl-[acyl-carrier protein] -> But-2-enoyl-[acyl-carrier protein] + H2O in the cytosol. 3-hydroxyacyl-[acyl-carrier-protein] dehydratase (n-C4:0) (EC 4.2.1.58), no gene assigned.
- But-2-enoyl-[acyl-carrier protein] + H+ + Nicotinamide adenine dinucleotide - reduced -> Butyryl-ACP (n-C4:0ACP) + Nicotinamide adenine dinucleotide in the cytosol. Enoyl-[acyl-carrier-protein] reductase (NADH) (n-C4:0) (EC 2.3.1.-), encoded by EEB23121_1 or EEB24379_1.
- Butyryl-ACP (n-C4:0ACP) + H+ + Malonyl-[acyl-carrier protein] -> 3-Oxohexanoyl-[acyl-carrier protein] + Acyl carrier protein + CO2 in the cytosol. 3-oxoacyl-[acyl-carrier-protein] synthase (n-C6:0) (EC 2.3.1.86), encoded by EEB25680_1 or EEB25686_1 or EEB25688_1 or EEB25724_1 or EEB27442_1.
- 3-Oxohexanoyl-[acyl-carrier protein] + H+ + Nicotinamide adenine dinucleotide phosphate - reduced <-> (R)-3-Hydroxyhexanoyl-[acyl-carrier protein] + Nicotinamide adenine dinucleotide phosphate in the cytosol. 3-oxoacyl-[acyl-carrier-protein] reductase (n-C6:0) (EC 2.3.1.86), encoded by EEB25958_1 or EEB27488_1.
- (R)-3-Hydroxyhexanoyl-[acyl-carrier protein] -> H2O + Trans-Hex-2-enoyl-[acyl-carrier protein] in the cytosol. 3-hydroxyacyl-[acyl-carrier-protein] dehydratase (n-C6:0) (EC 4.2.1.59), no gene assigned.
- H+ + Nicotinamide adenine dinucleotide - reduced + Trans-Hex-2-enoyl-[acyl-carrier protein] -> Hexanoyl-ACP (n-C6:0ACP) + Nicotinamide adenine dinucleotide in the cytosol. Enoyl-[acyl-carrier-protein] reductase (NADH) (n-C6:0) (EC 2.3.1.-), encoded by EEB23121_1 or EEB24379_1.
- H+ + Hexanoyl-ACP (n-C6:0ACP) + Malonyl-[acyl-carrier protein] -> 3-Oxooctanoyl-[acyl-carrier protein] + Acyl carrier protein + CO2 in the cytosol. 3-oxoacyl-[acyl-carrier-protein] synthase (n-C8:0) (EC 2.3.1.86), encoded by EEB25680_1 or EEB25686_1 or EEB25688_1 or EEB25724_1 or EEB27442_1.
- 3-Oxooctanoyl-[acyl-carrier protein] + H+ + Nicotinamide adenine dinucleotide phosphate - reduced <-> (R)-3-Hydroxyoctanoyl-[acyl-carrier protein] + Nicotinamide adenine dinucleotide phosphate in the cytosol. 3-oxoacyl-[acyl-carrier-protein] reductase (n-C8:0) (EC 2.3.1.86), encoded by EEB25958_1 or EEB27488_1.
- (R)-3-Hydroxyoctanoyl-[acyl-carrier protein] -> H2O + Trans-Oct-2-enoyl-[acyl-carrier protein] in the cytosol. 3-hydroxyacyl-[acyl-carrier-protein] dehydratase (n-C8:0) (EC 4.2.1.59), no gene assigned.
- H+ + Nicotinamide adenine dinucleotide - reduced + Trans-Oct-2-enoyl-[acyl-carrier protein] -> Nicotinamide adenine dinucleotide + Octanoyl-ACP (n-C8:0ACP) in the cytosol. Enoyl-[acyl-carrier-protein] reductase (NADH) (n-C8:0) (EC 2.3.1.-), encoded by EEB23121_1 or EEB24379_1.
- H+ + Malonyl-[acyl-carrier protein] + Octanoyl-ACP (n-C8:0ACP) -> 3-Oxodecanoyl-[acyl-carrier protein] + Acyl carrier protein + CO2 in the cytosol. 3-oxoacyl-[acyl-carrier-protein] synthase (n-C10:0) (EC 2.3.1.86), encoded by EEB25680_1 or EEB25686_1 or EEB25688_1 or EEB25724_1 or EEB27442_1.
- 3-Oxodecanoyl-[acyl-carrier protein] + H+ + Nicotinamide adenine dinucleotide phosphate - reduced <-> (R)-3-Hydroxydecanoyl-[acyl-carrier protein] + Nicotinamide adenine dinucleotide phosphate in the cytosol. 3-oxoacyl-[acyl-carrier-protein] reductase (n-C10:0) (EC 2.3.1.86), encoded by EEB25958_1 or EEB27488_1.
- (R)-3-Hydroxydecanoyl-[acyl-carrier protein] -> H2O + Trans-Dec-2-enoyl-[acyl-carrier protein] in the cytosol. 3-hydroxyacyl-[acyl-carrier-protein] dehydratase (n-C10:0) (EC 4.2.1.59), no gene assigned.
- H+ + Nicotinamide adenine dinucleotide - reduced + Trans-Dec-2-enoyl-[acyl-carrier protein] -> Decanoyl-ACP (n-C10:0ACP) + Nicotinamide adenine dinucleotide in the cytosol. Enoyl-[acyl-carrier-protein] reductase (NADH) (n-C10:0) (EC 2.3.1.-), encoded by EEB23121_1 or EEB24379_1.
- Decanoyl-ACP (n-C10:0ACP) + H+ + Malonyl-[acyl-carrier protein] -> 3-Oxododecanoyl-[acyl-carrier protein] + Acyl carrier protein + CO2 in the cytosol. 3-oxoacyl-[acyl-carrier-protein] synthase (n-C12:0) (EC 2.3.1.86), encoded by EEB25680_1 or EEB25686_1 or EEB25688_1 or EEB25724_1 or EEB27442_1.
- 3-Oxododecanoyl-[acyl-carrier protein] + H+ + Nicotinamide adenine dinucleotide phosphate - reduced <-> (R)-3-Hydroxydodecanoyl-[acyl-carrier protein] + Nicotinamide adenine dinucleotide phosphate in the cytosol. 3-oxoacyl-[acyl-carrier-protein] reductase (n-C12:0) (EC 2.3.1.86), encoded by EEB25958_1 or EEB27488_1.
- (R)-3-Hydroxydodecanoyl-[acyl-carrier protein] -> H2O + Trans-Dodec-2-enoyl-[acyl-carrier protein] in the cytosol. 3-hydroxyacyl-[acyl-carrier-protein] dehydratase (n-C12:0) (EC 4.2.1.59), no gene assigned.
- H+ + Nicotinamide adenine dinucleotide - reduced + Trans-Dodec-2-enoyl-[acyl-carrier protein] -> Dodecanoyl-ACP (n-C12:0ACP) + Nicotinamide adenine dinucleotide in the cytosol. Enoyl-[acyl-carrier-protein] reductase (NADH) (n-C12:0) (EC 2.3.1.-), encoded by EEB23121_1 or EEB24379_1.
- Dodecanoyl-ACP (n-C12:0ACP) + H+ + Malonyl-[acyl-carrier protein] -> 3-Oxotetradecanoyl-[acyl-carrier protein] + Acyl carrier protein + CO2 in the cytosol. 3-oxoacyl-[acyl-carrier-protein] synthase (n-C14:0) (EC 2.3.1.86), encoded by EEB25680_1 or EEB25686_1 or EEB25688_1 or EEB25724_1 or EEB27442_1.
- 3-Oxotetradecanoyl-[acyl-carrier protein] + H+ + Nicotinamide adenine dinucleotide phosphate - reduced <-> (R)-3-Hydroxytetradecanoyl-[acyl-carrier protein] + Nicotinamide adenine dinucleotide phosphate in the cytosol. 3-oxoacyl-[acyl-carrier-protein] reductase (n-C14:0) (EC 2.3.1.86), encoded by EEB25958_1 or EEB27488_1.
- (R)-3-Hydroxytetradecanoyl-[acyl-carrier protein] -> H2O + Trans-Tetradec-2-enoyl-[acyl-carrier protein] in the cytosol. 3-hydroxyacyl-[acyl-carrier-protein] dehydratase (n-C14:0) (EC 4.2.1.59), no gene assigned.
- H+ + Nicotinamide adenine dinucleotide - reduced + Trans-Tetradec-2-enoyl-[acyl-carrier protein] -> Myristoyl-ACP (n-C14:0ACP) + Nicotinamide adenine dinucleotide in the cytosol. Enoyl-[acyl-carrier-protein] reductase (NADH) (n-C14:0) (EC 2.3.1.-), encoded by EEB23121_1 or EEB24379_1.
- H+ + Malonyl-[acyl-carrier protein] + Myristoyl-ACP (n-C14:0ACP) -> 3-Oxohexadecanoyl-[acyl-carrier protein] + Acyl carrier protein + CO2 in the cytosol. 3-oxoacyl-[acyl-carrier-protein] synthase (n-C16:0) (EC 2.3.1.86), encoded by EEB25680_1 or EEB25686_1 or EEB25688_1 or EEB25724_1 or EEB27442_1.
- 3-Oxohexadecanoyl-[acyl-carrier protein] + H+ + Nicotinamide adenine dinucleotide phosphate - reduced <-> R-3-hydroxypalmitoyl-[acyl-carrier protein] + Nicotinamide adenine dinucleotide phosphate in the cytosol. 3-oxoacyl-[acyl-carrier-protein] reductase (n-C16:0) (EC 2.3.1.86), encoded by EEB25958_1 or EEB27488_1.
- R-3-hydroxypalmitoyl-[acyl-carrier protein] -> H2O + Trans-Hexadec-2-enoyl-[acyl-carrier protein] in the cytosol. 3-hydroxyacyl-[acyl-carrier-protein] dehydratase (n-C16:0) (EC 4.2.1.59), no gene assigned.
- H+ + Nicotinamide adenine dinucleotide - reduced + Trans-Hexadec-2-enoyl-[acyl-carrier protein] -> Nicotinamide adenine dinucleotide + Palmitoyl-ACP (n-C16:0ACP) in the cytosol. Enoyl-[acyl-carrier-protein] reductase (NADH) (n-C16:0) (EC 1.3.1.9), encoded by EEB23121_1 or EEB24379_1.
- H+ + Malonyl-[acyl-carrier protein] + Palmitoyl-ACP (n-C16:0ACP) -> 3-Oxooctadecanoyl-[acyl-carrier protein] + Acyl carrier protein + CO2 in the cytosol. 3-oxoacyl-[acyl-carrier-protein] synthase (n-C18:0) (EC 2.3.1.41), encoded by EEB25680_1 or EEB25686_1 or EEB25688_1 or EEB25724_1 or EEB27442_1.
- 3-Oxooctadecanoyl-[acyl-carrier protein] + H+ + Nicotinamide adenine dinucleotide phosphate - reduced <-> (R)-3-Hydroxyoctadecanoyl-[acyl-carrier protein] + Nicotinamide adenine dinucleotide phosphate in the cytosol. 3-oxoacyl-[acyl-carrier-protein] reductase (n-C18:0) (EC 1.1.1.100), encoded by EEB25958_1 or EEB27488_1.
- (R)-3-Hydroxyoctadecanoyl-[acyl-carrier protein] -> H2O + Trans-octadec-2-enoyl-[acyl-carrier protein] in the cytosol. 3-hydroxyacyl-[acyl-carrier-protein] dehydratase (n-C18:0) (EC 4.2.1.61), no gene assigned.
- H+ + Nicotinamide adenine dinucleotide - reduced + Trans-octadec-2-enoyl-[acyl-carrier protein] -> Nicotinamide adenine dinucleotide + Octadecanoyl-ACP (n-C18:0ACP) in the cytosol. Enoyl-[acyl-carrier-protein] reductase (NADH) (n-C18:0) (EC 1.3.1.9), encoded by EEB23121_1 or EEB24379_1.
- Acyl carrier protein + ATP + Tetradecanoate (n-C14:0) -> AMP + Myristoyl-ACP (n-C14:0ACP) + Diphosphate in the cytosol. Acyl-[acyl-carrier-protein] synthetase (n-C14:0) (EC 6.2.1.20), encoded by EEB24548_1.
- Acyl carrier protein + ATP + Tetradecenoate (n-C14:1) -> AMP + Diphosphate + Cis-tetradec-7-enoyl-[acyl-carrier protein] (n-C14:1) in the cytosol. Acyl-[acyl-carrier-protein] synthetase  (n-C14:1) (EC 6.2.1.20), encoded by EEB24548_1.
- H+ + Malonyl-[acyl-carrier protein] + Cis-tetradec-7-enoyl-[acyl-carrier protein] (n-C14:1) -> 3-oxo-cis-palm-9-eoyl-[acyl-carrier protein] + Acyl carrier protein + CO2 in the cytosol. 3-oxoacyl-[acyl-carrier-protein] synthase (n-C16:1) (EC 2.3.1.41), encoded by EEB25680_1 or EEB25686_1 or EEB25688_1 or EEB25724_1 or EEB27442_1.
- 3-oxo-cis-palm-9-eoyl-[acyl-carrier protein] + H+ + Nicotinamide adenine dinucleotide phosphate - reduced -> (R)-3-hydroxy-cis-palm-9-eoyl-[acyl-carrier protein] + Nicotinamide adenine dinucleotide phosphate in the cytosol. 3-oxoacyl-[acyl-carrier-protein] reductase (n-C16:1) (EC 1.1.1.100), encoded by EEB25958_1 or EEB27488_1.
- (R)-3-hydroxy-cis-palm-9-eoyl-[acyl-carrier protein] -> H2O + Trans-3-cis-9-palmitoleoyl-[acyl-carrier protein] in the cytosol. 3-hydroxyacyl-[acyl-carrier-protein] dehydratase (n-C16:1) (EC 4.2.1.61), no gene assigned.
- H+ + Nicotinamide adenine dinucleotide - reduced + Trans-3-cis-9-palmitoleoyl-[acyl-carrier protein] -> Cis-hexadec-9-enoyl-[acyl-carrier protein] (n-C16:1) + Nicotinamide adenine dinucleotide in the cytosol. Enoyl-[acyl-carrier-protein] reductase (NADH) (n-C16:1) (EC 1.3.1.9), encoded by EEB23121_1 or EEB24379_1.
- H+ + Cis-hexadec-9-enoyl-[acyl-carrier protein] (n-C16:1) + Malonyl-[acyl-carrier protein] -> 3-oxo-cis-vacc-11-enoyl-[acyl-carrier protein] + Acyl carrier protein + CO2 in the cytosol. 3-oxoacyl-[acyl-carrier-protein] synthase (n-C18:1) (EC 2.3.1.179), encoded by EEB25680_1 or EEB25686_1 or EEB25688_1 or EEB25724_1 or EEB27442_1.
- 3-oxo-cis-vacc-11-enoyl-[acyl-carrier protein] + H+ + Nicotinamide adenine dinucleotide phosphate - reduced -> (R)-3-hydroxy-cis-vacc-11-enoyl-[acyl-carrier protein] + Nicotinamide adenine dinucleotide phosphate in the cytosol. 3-oxoacyl-[acyl-carrier-protein] reductase (n-C18:1) (EC 1.1.1.100), encoded by EEB25958_1 or EEB27488_1.
- (R)-3-hydroxy-cis-vacc-11-enoyl-[acyl-carrier protein] -> H2O + Trans-3-cis-11-vacceoyl-[acyl-carrier protein] in the cytosol. 3-hydroxyacyl-[acyl-carrier-protein] dehydratase (n-C18:1) (EC 4.2.1.61), no gene assigned.
- H+ + Nicotinamide adenine dinucleotide - reduced + Trans-3-cis-11-vacceoyl-[acyl-carrier protein] -> Nicotinamide adenine dinucleotide + Cis-octadec-11-enoyl-[acyl-carrier protein] (n-C18:1) in the cytosol. Enoyl-[acyl-carrier-protein] reductase (NADH) (n-C18:1) (EC 1.3.1.9), encoded by EEB23121_1 or EEB24379_1.
- Acyl carrier protein + ATP + Hexadecanoate (n-C16:0) -> AMP + Palmitoyl-ACP (n-C16:0ACP) + Diphosphate in the cytosol. Acyl-[acyl-carrier-protein] synthetase  (n-C16:0) (EC 6.2.1.20), encoded by EEB24548_1.
- Acyl carrier protein + ATP + Hexadecenoate (n-C16:1) -> AMP + Cis-hexadec-9-enoyl-[acyl-carrier protein] (n-C16:1) + Diphosphate in the cytosol. Acyl-[acyl-carrier-protein] synthetase  (n-C16:1), encoded by EEB24548_1.
- Acyl carrier protein + ATP + Octadecenoate (n-C18:1) -> AMP + Cis-octadec-11-enoyl-[acyl-carrier protein] (n-C18:1) + Diphosphate in the cytosol. Acyl-[acyl-carrier-protein] synthetase  (n-C18:1), encoded by EEB24548_1.
- Acyl carrier protein + ATP + Octadecanoate (n-C18:0) -> AMP + Octadecanoyl-ACP (n-C18:0ACP) + Diphosphate in the cytosol. Acyl-[acyl-carrier-protein] synthetase  (n-C18:0) (EC 6.2.1.20), encoded by EEB24548_1.
- Acyl carrier protein + ATP + Dodecanoate (n-C12:0) -> AMP + Dodecanoyl-ACP (n-C12:0ACP) + Diphosphate in the cytosol. Acyl-[acyl-carrier-protein] synthetase  (n-C12:0) (EC 6.2.1.), encoded by EEB24548_1.
- Acyl carrier protein + ATP + Decanoate (n-C10:0) -> AMP + Decanoyl-ACP (n-C10:0ACP) + Diphosphate in the cytosol. Acyl-[acyl-carrier-protein] synthetase  (n-C10:0) (EC 6.2.1.20), encoded by EEB24548_1.
- Acyl carrier protein + ATP + Octanoate (n-C8:0) -> AMP + Octanoyl-ACP (n-C8:0ACP) + Diphosphate in the cytosol. Acyl-[acyl-carrier-protein] synthetase  (n-C8:0) (EC 6.2.1.), encoded by EEB24548_1.
- H+ + Nicotinamide adenine dinucleotide phosphate - reduced + Trans-3-cis-9-palmitoleoyl-[acyl-carrier protein] -> Cis-hexadec-9-enoyl-[acyl-carrier protein] (n-C16:1) + Nicotinamide adenine dinucleotide phosphate in the cytosol. Enoyl-[acyl-carrier-protein] reductase (NADPH) (n-C16:1) (EC 1.3.1.10), encoded by EEB24379_1.
- H+ + Nicotinamide adenine dinucleotide phosphate - reduced + Trans-Hexadec-2-enoyl-[acyl-carrier protein] -> Nicotinamide adenine dinucleotide phosphate + Palmitoyl-ACP (n-C16:0ACP) in the cytosol. Enoyl-[acyl-carrier-protein] reductase (NADPH) (n-C16:0) (EC 1.3.1.10), encoded by EEB24379_1.
- H+ + Nicotinamide adenine dinucleotide phosphate - reduced + Trans-Tetradec-2-enoyl-[acyl-carrier protein] -> Myristoyl-ACP (n-C14:0ACP) + Nicotinamide adenine dinucleotide phosphate in the cytosol. Enoyl-[acyl-carrier-protein] reductase (NADPH) (n-C14:0) (EC 2.3.1.86), encoded by EEB24379_1.
- H+ + Nicotinamide adenine dinucleotide phosphate - reduced + Trans-Dodec-2-enoyl-[acyl-carrier protein] -> Dodecanoyl-ACP (n-C12:0ACP) + Nicotinamide adenine dinucleotide phosphate in the cytosol. Enoyl-[acyl-carrier-protein] reductase (NADPH) (n-C12:0) (EC 2.3.1.86), encoded by EEB24379_1.
- H+ + Nicotinamide adenine dinucleotide phosphate - reduced + Trans-Dec-2-enoyl-[acyl-carrier protein] -> Decanoyl-ACP (n-C10:0ACP) + Nicotinamide adenine dinucleotide phosphate in the cytosol. Enoyl-[acyl-carrier-protein] reductase (NADPH) (n-C10:0) (EC 2.3.1.86), encoded by EEB24379_1.
- Trans-Dec-2-enoyl-[acyl-carrier protein] <-> Cis-dec-3-enoyl-[acyl-carrier protein] (n-C10:1) in the cytosol. Trans-2-decenoyl-ACP isomerase, no gene assigned.
- Cis-dec-3-enoyl-[acyl-carrier protein] (n-C10:1) + H+ + Malonyl-[acyl-carrier protein] -> 3-oxo-cis-dodec-5-enoyl-[acyl-carrier protein] + Acyl carrier protein + CO2 in the cytosol. 3-oxoacyl-[acyl-carrier-protein] synthase (n-C12:1) (EC 2.3.1.41), encoded by EEB25680_1 or EEB25686_1 or EEB25688_1 or EEB25724_1 or EEB27442_1.
- 3-oxo-cis-dodec-5-enoyl-[acyl-carrier protein] + H+ + Nicotinamide adenine dinucleotide phosphate - reduced -> (R)-3-hydroxy-cis-dodec-5-enoyl-[acyl-carrier protein] + Nicotinamide adenine dinucleotide phosphate in the cytosol. 3-oxoacyl-[acyl-carrier-protein] reductase (n-C12:1) (EC 1.1.1.100), encoded by EEB25958_1 or EEB27488_1.
- (R)-3-hydroxy-cis-dodec-5-enoyl-[acyl-carrier protein] -> H2O + Trans-3-cis-5-dodecenoyl-[acyl-carrier protein] in the cytosol. 3-hydroxyacyl-[acyl-carrier-protein] dehydratase (n-C12:1) (EC 4.2.1.61), no gene assigned.
- H+ + Nicotinamide adenine dinucleotide - reduced + Trans-3-cis-5-dodecenoyl-[acyl-carrier protein] -> Cis-dodec-5-enoyl-[acyl-carrier protein] (n-C12:1) + Nicotinamide adenine dinucleotide in the cytosol. Enoyl-[acyl-carrier-protein] reductase (NADH) (n-C12:1) (EC 1.3.1.9), encoded by EEB23121_1 or EEB24379_1.
- Cis-dodec-5-enoyl-[acyl-carrier protein] (n-C12:1) + H+ + Malonyl-[acyl-carrier protein] -> 3-oxo-cis-myristol-7-eoyl-[acyl-carrier protein] + Acyl carrier protein + CO2 in the cytosol. 3-oxoacyl-[acyl-carrier-protein] synthase (n-C14:1) (EC 2.3.1.41), encoded by EEB25680_1 or EEB25686_1 or EEB25688_1 or EEB25724_1 or EEB27442_1.
- 3-oxo-cis-myristol-7-eoyl-[acyl-carrier protein] + H+ + Nicotinamide adenine dinucleotide phosphate - reduced -> (R)-3-hydroxy-cis-myristol-7-eoyl-[acyl-carrier protein] + Nicotinamide adenine dinucleotide phosphate in the cytosol. 3-oxoacyl-[acyl-carrier-protein] reductase (n-C14:1) (EC 1.1.1.100), encoded by EEB25958_1 or EEB27488_1.
- (R)-3-hydroxy-cis-myristol-7-eoyl-[acyl-carrier protein] -> H2O + Trans-3-cis-7-myristoleoyl-[acyl-carrier protein] in the cytosol. 3-hydroxyacyl-[acyl-carrier-protein] dehydratase (n-C14:1) (EC 4.2.1.61), no gene assigned.
- H+ + Nicotinamide adenine dinucleotide - reduced + Trans-3-cis-7-myristoleoyl-[acyl-carrier protein] -> Nicotinamide adenine dinucleotide + Cis-tetradec-7-enoyl-[acyl-carrier protein] (n-C14:1) in the cytosol. Enoyl-[acyl-carrier-protein] reductase (NADH) (n-C14:1) (EC 1.3.1.9), encoded by EEB23121_1 or EEB24379_1.
- H+ + Nicotinamide adenine dinucleotide phosphate - reduced + Trans-3-cis-7-myristoleoyl-[acyl-carrier protein] -> Nicotinamide adenine dinucleotide phosphate + Cis-tetradec-7-enoyl-[acyl-carrier protein] (n-C14:1) in the cytosol. Enoyl-[acyl-carrier-protein] reductase (NADPH) (n-C14:1) (EC 1.3.1.10), encoded by EEB24379_1.
- H+ + Nicotinamide adenine dinucleotide phosphate - reduced + Trans-3-cis-5-dodecenoyl-[acyl-carrier protein] -> Cis-dodec-5-enoyl-[acyl-carrier protein] (n-C12:1) + Nicotinamide adenine dinucleotide phosphate in the cytosol. Enoyl-[acyl-carrier-protein] reductase (NADPH) (n-C12:1) (EC 1.3.1.10), encoded by EEB24379_1.
- H+ + Nicotinamide adenine dinucleotide phosphate - reduced + Trans-Oct-2-enoyl-[acyl-carrier protein] -> Nicotinamide adenine dinucleotide phosphate + Octanoyl-ACP (n-C8:0ACP) in the cytosol. Enoyl-[acyl-carrier-protein] reductase (NADPH) (n-C8:0) (EC 2.3.1.86), encoded by EEB24379_1.
- H+ + Nicotinamide adenine dinucleotide phosphate - reduced + Trans-Hex-2-enoyl-[acyl-carrier protein] -> Hexanoyl-ACP (n-C6:0ACP) + Nicotinamide adenine dinucleotide phosphate in the cytosol. Enoyl-[acyl-carrier-protein] reductase (NADPH) (n-C6:0) (EC 2.3.1.86), encoded by EEB24379_1.
- But-2-enoyl-[acyl-carrier protein] + H+ + Nicotinamide adenine dinucleotide phosphate - reduced -> Butyryl-ACP (n-C4:0ACP) + Nicotinamide adenine dinucleotide phosphate in the cytosol. Enoyl-[acyl-carrier-protein] reductase (NADPH) (n-C4:0) (EC 2.3.1.86), encoded by EEB24379_1.
- 2 D-Alanine + ATP <-> ADP + D-Alanyl-D-alanine + H+ + Phosphate in the cytosol. D-alanine-D-alanine ligase (reversible) (EC 6.3.2.4), encoded by EEB26300_1.
- D-Alanyl-D-alanine + ATP + UDP-N-acetylmuramoyl-L-alanyl-D-gamma-glutamyl-meso-2,6-diaminopimelate -> ADP + H+ + Phosphate + UDP-N-acetylmuramoyl-L-alanyl-D-glutamyl-meso-2,6-diaminopimeloyl-D-alanyl-D-alanine in the cytosol. UDP-N-acetylmuramoyl-L-alanyl-D-glutamyl-meso-2,6-diaminopimeloyl-D-alanyl-D-alanine synthetase (EC 6.3.2.10), encoded by EEB26231_1.
- Undecaprenyl phosphate + UDP-N-acetylmuramoyl-L-alanyl-D-glutamyl-meso-2,6-diaminopimeloyl-D-alanyl-D-alanine -> Undecaprenyl-diphospho-N-acetylmuramoyl-L-alanyl-D-glutamyl-meso-2,6-diaminopimeloyl-D-alanyl-D-alanine + UMP in the cytosol. Phospho-N-acetylmuramoyl-pentapeptide-transferase (meso-2,6-diaminopimelate) (EC 2.7.8.13), encoded by EEB25172_1.
- UDP-N-acetyl-D-glucosamine + Undecaprenyl-diphospho-N-acetylmuramoyl-L-alanyl-D-glutamyl-meso-2,6-diaminopimeloyl-D-alanyl-D-alanine -> H+ + Undecaprenyl-diphospho-N-acetylmuramoyl-(N-acetylglucosamine)-L-ala-D-glu-meso-2,6-diaminopimeloyl-D-ala-D-ala + UDP in the cytosol. UDP-N-acetylglucosamine-N-acetylmuramyl-(pentapeptide)pyrophosphoryl-undecaprenol N-acetylglucosamine transferase (EC 2.4.1.227), encoded by EEB25169_1.
- ATP [cytosol] + Coenzyme A [cytosol] + Decanoate (n-C10:0) [periplasm] + H+ [periplasm] -> AMP [cytosol] + Decanoyl-CoA (n-C10:0CoA) [cytosol] + H+ [cytosol] + Diphosphate [cytosol]. Fatty-acid-CoA ligase (decanoate transport via vectoral Co-A coupling), encoded by EEB23199_1 or EEB26877_1.
- Decanoyl-CoA (n-C10:0CoA) + H2O -> Coenzyme A + Decanoate (n-C10:0) + H+ in the cytosol. Fatty-acid-CoA thioesterase (decanoate) (EC 3.1.2.2), no gene assigned.
- ATP [cytosol] + Coenzyme A [cytosol] + Dodecanoate (n-C12:0) [periplasm] + H+ [periplasm] -> AMP [cytosol] + Dodecanoyl-CoA (n-C12:0CoA) [cytosol] + H+ [cytosol] + Diphosphate [cytosol]. Fatty-acid-CoA ligase (dodecanoate transport via vectoral Co-A coupling), encoded by EEB23199_1 or EEB26877_1.
- ATP [cytosol] + Coenzyme A [cytosol] + H+ [periplasm] + Tetradecanoate (n-C14:0) [periplasm] -> AMP [cytosol] + H+ [cytosol] + Diphosphate [cytosol] + Tetradecanoyl-CoA (n-C14:0CoA) [cytosol]. Fatty-acid-CoA ligase (tetradecanoate transport via vectoral Co-A coupling), encoded by EEB23199_1 or EEB26877_1.
- H2O + Tetradecanoyl-CoA (n-C14:0CoA) -> Coenzyme A + H+ + Tetradecanoate (n-C14:0) in the cytosol. Fatty-acid-CoA thioesterase (tetradecanoate) (EC 3.1.2.2), no gene assigned.
- ATP [cytosol] + Coenzyme A [cytosol] + H+ [periplasm] + Tetradecenoate (n-C14:1) [periplasm] -> AMP [cytosol] + H+ [cytosol] + Diphosphate [cytosol] + Tetradecenoyl-CoA (n-C14:1CoA) [cytosol]. Fatty-acid-CoA ligase (tetradecenoate transport via vectoral Co-A coupling), encoded by EEB23199_1 or EEB26877_1.
- H2O + Tetradecenoyl-CoA (n-C14:1CoA) -> Coenzyme A + H+ + Tetradecenoate (n-C14:1) in the cytosol. Fatty-acid-CoA thioesterase (tetradecenoate), no gene assigned.
- ATP [cytosol] + Coenzyme A [cytosol] + H+ [periplasm] + Hexadecanoate (n-C16:0) [periplasm] -> AMP [cytosol] + H+ [cytosol] + Palmitoyl-CoA (n-C16:0CoA) [cytosol] + Diphosphate [cytosol]. Fatty-acid-CoA ligase (hexadecanoate transport via vectoral Co-A coupling), encoded by EEB23199_1 or EEB26877_1.
- H2O + Palmitoyl-CoA (n-C16:0CoA) -> Coenzyme A + H+ + Hexadecanoate (n-C16:0) in the cytosol. Fatty-acid-CoA thioesterase (hexadecanoate) (EC 3.1.2.22), no gene assigned.
- ATP [cytosol] + Coenzyme A [cytosol] + H+ [periplasm] + Hexadecenoate (n-C16:1) [periplasm] -> AMP [cytosol] + H+ [cytosol] + Hexadecenoyl-CoA (n-C16:1CoA) [cytosol] + Diphosphate [cytosol]. Fatty-acid-CoA ligase (hexadecenoate transport via vectoral Co-A coupling), encoded by EEB23199_1 or EEB26877_1.
- H2O + Hexadecenoyl-CoA (n-C16:1CoA) -> Coenzyme A + H+ + Hexadecenoate (n-C16:1) in the cytosol. Fatty-acid-CoA thioesterase (hexadecenoate), no gene assigned.
- ATP [cytosol] + Coenzyme A [cytosol] + H+ [periplasm] + Octadecanoate (n-C18:0) [periplasm] -> AMP [cytosol] + H+ [cytosol] + Diphosphate [cytosol] + Stearoyl-CoA (n-C18:0CoA) [cytosol]. Fatty-acid-CoA ligase (octadecanoate transport via vectoral Co-A coupling), encoded by EEB23199_1 or EEB26877_1.
- H2O + Stearoyl-CoA (n-C18:0CoA) -> Coenzyme A + H+ + Octadecanoate (n-C18:0) in the cytosol. Fatty-acid-CoA thioesterase (octadecanoate) (EC 3.1.2.2), no gene assigned.
- ATP [cytosol] + Coenzyme A [cytosol] + H+ [periplasm] + Octadecenoate (n-C18:1) [periplasm] -> AMP [cytosol] + H+ [cytosol] + Octadecenoyl-CoA (n-C18:1CoA) [cytosol] + Diphosphate [cytosol]. Fatty-acid-CoA ligase (octadecenoate transport via vectoral Co-A coupling), encoded by EEB23199_1 or EEB26877_1.
- H2O + Octadecenoyl-CoA (n-C18:1CoA) -> Coenzyme A + H+ + Octadecenoate (n-C18:1) in the cytosol. Fatty-acid-CoA thioesterase (octadecenoate), no gene assigned.
- ATP [cytosol] + Coenzyme A [cytosol] + H+ [periplasm] + Hexanoate (n-C6:0) [periplasm] -> AMP [cytosol] + H+ [cytosol] + Hexanoyl-CoA (n-C6:0CoA) [cytosol] + Diphosphate [cytosol]. Fatty-acid-CoA ligase (hexanoate transport via vectoral Co-A coupling), encoded by EEB23199_1 or EEB26877_1.
- H2O + Hexanoyl-CoA (n-C6:0CoA) -> Coenzyme A + H+ + Hexanoate (n-C6:0) in the cytosol. Fatty-acid-CoA thioesterase (hexanoate), no gene assigned.
- ATP [cytosol] + Coenzyme A [cytosol] + H+ [periplasm] + Octanoate (n-C8:0) [periplasm] -> AMP [cytosol] + H+ [cytosol] + Octanoyl-CoA (n-C8:0CoA) [cytosol] + Diphosphate [cytosol]. Fatty-acid-CoA ligase (octanoate transport via vectoral Co-A coupling), encoded by EEB23199_1 or EEB26877_1.
- H2O + Octanoyl-CoA (n-C8:0CoA) -> Coenzyme A + H+ + Octanoate (n-C8:0) in the cytosol. Fatty-acid-CoA thioesterase (octanoate), no gene assigned.
- CTP + D-Glucose 1-phosphate + H+ <-> Diphosphate + CDP-glucose in the cytosol. Alpha-D-glucose cytidylyltransferase (EC 2.7.7.33), encoded by EEB26585_1.
- CDP-glucose -> H2O + CDP-4-dehydro-6-deoxy-D-glucose in the cytosol. CDP glucose 4 6 dehydratase (EC 4.2.1.45), no gene assigned.
- H+ + Nicotinamide adenine dinucleotide - reduced + CDP-4-dehydro-6-deoxy-D-glucose -> H2O + Nicotinamide adenine dinucleotide + CDP-4-dehydro-3-6-dideoxy-D-glucose in the cytosol. CDP 4 dehydro 6 deoxyglucose reductase, no gene assigned.
- H+ + Nicotinamide adenine dinucleotide - reduced + CDP-4-dehydro-3-6-dideoxy-D-glucose -> Nicotinamide adenine dinucleotide + CDP-abequose in the cytosol. CDP abequose synthase, no gene assigned.
- DTTP + D-Glucose 1-phosphate + H+ -> DTDPglucose + Diphosphate in the cytosol. Glucose-1-phosphate thymidylyltransferase (EC 2.7.7.24), encoded by EEB23281_1 or EEB23409_1 or EEB26562_1 or EEB26585_1.
- DTDPglucose -> DTDP-4-dehydro-6-deoxy-D-glucose + H2O in the cytosol. DTDPglucose 4,6-dehydratase (EC 4.2.1.46), encoded by EEB23412_1 or EEB26683_1 or EEB27342_1.
- DTDP-4-dehydro-6-deoxy-D-glucose -> DTDP-4-dehydro-6-deoxy-L-mannose in the cytosol. DTDP-4-dehydrorhamnose 3,5-epimerase (EC 5.1.3.13), encoded by EEB23410_1 or EEB26561_1.
- DTDP-4-dehydro-6-deoxy-L-mannose + H+ + Nicotinamide adenine dinucleotide phosphate - reduced -> DTDP-L-rhamnose + Nicotinamide adenine dinucleotide phosphate in the cytosol. DTDP-4-dehydrorhamnose reductase (EC 1.1.1.133), encoded by EEB23411_1 or EEB26805_1.
- D-Glucose 1-phosphate + H+ + UTP -> Diphosphate + UDPglucose in the cytosol. UTP-glucose-1-phosphate uridylyltransferase (irreversible) (EC 2.7.7.9), no gene assigned.
- H2O + 2 Nicotinamide adenine dinucleotide + UDPglucose -> 3 H+ + 2 Nicotinamide adenine dinucleotide - reduced + UDP-D-glucuronate in the cytosol. UDPglucose 6-dehydrogenase (EC 1.1.1.22), encoded by EEB24678_1.
- D-Fructose 6-phosphate + L-Glutamine -> D-Glucosamine 6-phosphate + L-Glutamate in the cytosol. Glutamine-fructose-6-phosphate transaminase (EC 2.6.1.16), encoded by EEB23802_1 or EEB26649_1.
- D-Glucosamine 1-phosphate <-> D-Glucosamine 6-phosphate in the cytosol. Phosphoglucosamine mutase (EC 5.4.2.10), no gene assigned.
- D-Glutamate <-> L-Glutamate in the cytosol. Glutamate racemase (EC 5.1.1.3), encoded by EEB22600_1.
- GDP + H+ + D-Mannose 1-phosphate -> GDP-D-mannose + Phosphate in the cytosol. Mannose-1-phosphate guanylyltransferase (GDP) (EC 2.7.7.22), encoded by EEB23721_1 or EEB25212_1 or EEB26564_1.
- GDP-D-mannose + H2O -> GDP + H+ + D-Mannose in the cytosol. GDP-mannose mannosyl hydrolase, no gene assigned.
- H2O + 1D-myo-Inositol 1-phosphate -> Myo-Inositol + Phosphate in the cytosol. Myo-inositol 1-phosphatase (EC 3.1.3.25), encoded by EEB24841_1.
- Acetyl-CoA + Undecaprenyl diphosphate galactose-rhamnose-mannose-abequose -> Coenzyme A + Undecaprenyl diphosphate galactose-rhamnose-mannose-abequose-acetyl in the cytosol. O-antigen Acetyl-Transferase, no gene assigned.
- H2O + Undecaprenyl diphosphate -> H+ + Phosphate + Undecaprenyl phosphate in the cytosol. Undecaprenyl-diphosphatase, encoded by EEB25552_1.
- Acetyl-CoA + D-Glucosamine 1-phosphate -> N-Acetyl-D-glucosamine 1-phosphate + Coenzyme A + H+ in the cytosol. Glucosamine-1-phosphate N-acetyltransferase (EC 2.3.1.157), no gene assigned.
- N-Acetyl-D-glucosamine 1-phosphate + H+ + UTP -> Diphosphate + UDP-N-acetyl-D-glucosamine in the cytosol. UDP-N-acetylglucosamine diphosphorylase (EC 2.7.7.23), no gene assigned.
- Phosphoenolpyruvate + UDP-N-acetyl-D-glucosamine -> Phosphate + UDP-N-acetyl-3-O-(1-carboxyvinyl)-D-glucosamine in the cytosol. UDP-N-acetylglucosamine 1-carboxyvinyltransferase (EC 2.5.1.7), encoded by EEB27237_1.
- H+ + Nicotinamide adenine dinucleotide phosphate - reduced + UDP-N-acetyl-3-O-(1-carboxyvinyl)-D-glucosamine -> Nicotinamide adenine dinucleotide phosphate + UDP-N-acetylmuramate in the cytosol. UDP-N-acetylenolpyruvoylglucosamine reductase (EC 1.3.1.98), encoded by EEB24105_1.
- L-Alanine + ATP + UDP-N-acetylmuramate -> ADP + H+ + Phosphate + UDP-N-acetylmuramoyl-L-alanine in the cytosol. UDP-N-acetylmuramoyl-L-alanine synthetase (EC 6.3.2.8), encoded by EEB25168_1.
- ATP + D-Glutamate + UDP-N-acetylmuramoyl-L-alanine -> ADP + H+ + Phosphate + UDP-N-acetylmuramoyl-L-alanyl-D-glutamate in the cytosol. UDP-N-acetylmuramoyl-L-alanyl-D-glutamate synthetase (EC 6.3.2.9), encoded by EEB25171_1.
- Meso-2,6-Diaminoheptanedioate + ATP + UDP-N-acetylmuramoyl-L-alanyl-D-glutamate -> ADP + H+ + Phosphate + UDP-N-acetylmuramoyl-L-alanyl-D-gamma-glutamyl-meso-2,6-diaminopimelate in the cytosol. UDP-N-acetylmuramoyl-L-alanyl-D-glutamyl-meso-2,6-diaminopimelate synthetase (EC 6.3.2.13), encoded by EEB25173_1.

Genes: EEB25958_1, EEB27488_1, EEB25680_1, EEB25686_1, EEB25688_1, EEB25724_1, EEB27442_1, EEB24548_1, EEB26300_1, EEB23121_1, EEB24379_1, EEB23199_1, EEB26877_1, EEB26585_1, EEB23281_1, EEB23409_1, EEB26562_1, EEB23802_1, EEB26649_1, EEB22600_1, EEB23721_1, EEB25212_1, EEB26564_1, EEB24841_1, EEB25172_1, EEB23410_1, EEB26561_1, EEB23411_1, EEB26805_1, EEB23412_1, EEB26683_1, EEB27342_1, EEB25173_1, EEB27237_1, EEB25169_1, EEB25171_1, EEB25168_1, EEB24105_1, EEB25552_1, EEB24678_1, EEB26231_1